Galactose metabolism in Lactiplantibacillus plantarum subsp. plantarum
Subsystem of Lactobacillus plantarum subsp. plantarum P-8 (Tjmoutinho/Lactobacillus), a genome-scale metabolic model of Lactiplantibacillus plantarum subsp. plantarum. It holds 14 reactions and 20 genes.
The model file names no subsystems; reactions are grouped by the subsystem or pathway that their identifiers have in BiGG, VMH, KEGG or MetaCyc, so a group may be only a fragment of its pathway.

- UDP-glucose ⇌ UDP-galactose in the cytosol. UDPglucose 4-epimerase (EC 5.1.3.2), encoded by 767468__SBML_DOT0SBML_DOT__peg_._1714 or 767468__SBML_DOT0SBML_DOT__peg_._2826 or 767468__SBML_DOT0SBML_DOT__peg_._519.
- UTP + D-Galactose 1-phosphate ⇌ PPi + UDP-galactose in the cytosol. UTP:alpha-D-galactose-1-phosphate uridylyltransferase (EC 2.7.7.10), encoded by 767468__SBML_DOT0SBML_DOT__peg_._1399 or 767468__SBML_DOT0SBML_DOT__peg_._2825.
- NAD + Galactitol 1-phosphate ⇌ NADH + H+ + D-Tagatose 6-phosphate in the cytosol. Galactitol-1-phosphate:NAD oxidoreductase (EC 1.1.1.-, 1.1.1.251), encoded by 767468__SBML_DOT0SBML_DOT__peg_._2873 or 767468__SBML_DOT0SBML_DOT__peg_._2873.
- UTP + D-Tagatose 6-phosphate ⇌ UDP + H+ + D-Tagatose 1,6-biphosphate in the cytosol. UTP:D-Tagatose 6-phosphate 1-phosphotransferase (EC 2.7.1.11), encoded by 767468__SBML_DOT0SBML_DOT__peg_._1012 or 767468__SBML_DOT0SBML_DOT__peg_._793.
- CTP + D-Tagatose 6-phosphate ⇌ H+ + CDP + D-Tagatose 1,6-biphosphate in the cytosol. CTP:D-Tagatose 6-phosphate 1-phosphotransferase (EC 2.7.1.11), encoded by 767468__SBML_DOT0SBML_DOT__peg_._1012 or 767468__SBML_DOT0SBML_DOT__peg_._793.
- ATP + D-Tagatose 6-phosphate ⇌ ADP + H+ + D-Tagatose 1,6-biphosphate in the cytosol. ATP:D-tagatose-6-phosphate 1-phosphotransferase (EC 2.7.1.11, 2.7.1.144, 2.7.1.56), encoded by 767468__SBML_DOT0SBML_DOT__peg_._1704 or 767468__SBML_DOT0SBML_DOT__peg_._1476 or (767468__SBML_DOT0SBML_DOT__peg_._1012 or 767468__SBML_DOT0SBML_DOT__peg_._793) or (767468__SBML_DOT0SBML_DOT__peg_._2827 or 767468__SBML_DOT0SBML_DOT__peg_._3015).
- ITP + D-Tagatose 6-phosphate ⇌ H+ + IDP + D-Tagatose 1,6-biphosphate in the cytosol. ITP:D-Tagatose 6-phosphate 1-phosphotransferase (EC 2.7.1.11), encoded by 767468__SBML_DOT0SBML_DOT__peg_._1012 or 767468__SBML_DOT0SBML_DOT__peg_._793.
- H2O + Stachyose → Galactose + Melitose in the cytosol. a-galactosidase (stachyose) (EC 3.2.1.22), encoded by 767468__SBML_DOT0SBML_DOT__peg_._158 or 767468__SBML_DOT0SBML_DOT__peg_._2830 or 767468__SBML_DOT0SBML_DOT__peg_._3011.
- H2O + Melibiose ⇌ D-Glucose + Galactose in the cytosol. melibiose galactohydrolase (EC 3.2.1.22), encoded by 767468__SBML_DOT0SBML_DOT__peg_._158 or 767468__SBML_DOT0SBML_DOT__peg_._2830 or 767468__SBML_DOT0SBML_DOT__peg_._3011.
- ATP + Galactose ⇌ ADP + H+ + D-Galactose 1-phosphate in the cytosol. ATP:D-galactose 1-phosphotransferase (EC 2.7.1.6), encoded by 767468__SBML_DOT0SBML_DOT__peg_._2827 or 767468__SBML_DOT0SBML_DOT__peg_._3015.
- H2O + Melitose → Sucrose + Galactose in the cytosol. Raffinose galactohydrolase (EC 3.2.1.22), encoded by 767468__SBML_DOT0SBML_DOT__peg_._158 or 767468__SBML_DOT0SBML_DOT__peg_._2830 or 767468__SBML_DOT0SBML_DOT__peg_._3011.
- H2O + Sucrose → D-Glucose + D-Fructose in the cytosol. sucrose glucohydrolase (EC 3.2.1.10, 3.2.1.20, 3.2.1.48), encoded by 767468__SBML_DOT0SBML_DOT__peg_._145 or 767468__SBML_DOT0SBML_DOT__peg_._162 or 767468__SBML_DOT0SBML_DOT__peg_._165 or 767468__SBML_DOT0SBML_DOT__peg_._3059.
- 2-Dehydro-3-deoxy-D-galactonate 6-phosphate ⇌ Pyruvate + Glyceraldehyde3-phosphate in the cytosol. 2-dehydro-3-deoxy-D-galactonate-6-phosphate D-glyceraldehyde-3-phosphate-lyase (pyruvate-forming) (EC 4.1.2.21, 4.1.2.55), encoded by 767468__SBML_DOT0SBML_DOT__peg_._2692.
- H2O + Manninotriose → Galactose + Melibiose in the cytosol. rxn03838 (EC 3.2.1.22), encoded by 767468__SBML_DOT0SBML_DOT__peg_._158 or 767468__SBML_DOT0SBML_DOT__peg_._2830 or 767468__SBML_DOT0SBML_DOT__peg_._3011.

Genes: 767468__SBML_DOT0SBML_DOT__peg_._1012, 767468__SBML_DOT0SBML_DOT__peg_._793, 767468__SBML_DOT0SBML_DOT__peg_._1704, 767468__SBML_DOT0SBML_DOT__peg_._1476, 767468__SBML_DOT0SBML_DOT__peg_._2827, 767468__SBML_DOT0SBML_DOT__peg_._3015, 767468__SBML_DOT0SBML_DOT__peg_._1714, 767468__SBML_DOT0SBML_DOT__peg_._2826, 767468__SBML_DOT0SBML_DOT__peg_._519, 767468__SBML_DOT0SBML_DOT__peg_._145, 767468__SBML_DOT0SBML_DOT__peg_._162, 767468__SBML_DOT0SBML_DOT__peg_._165, 767468__SBML_DOT0SBML_DOT__peg_._3059, 767468__SBML_DOT0SBML_DOT__peg_._158, 767468__SBML_DOT0SBML_DOT__peg_._2830, 767468__SBML_DOT0SBML_DOT__peg_._3011, 767468__SBML_DOT0SBML_DOT__peg_._2873, 767468__SBML_DOT0SBML_DOT__peg_._1399, 767468__SBML_DOT0SBML_DOT__peg_._2825, 767468__SBML_DOT0SBML_DOT__peg_._2692